One subsystem of Path2Models BMID000000141882, a genome-scale metabolic model of Bacteroides salanitronis (strain DSM 18170 / JCM 13567 / BL78): 4 reactions and 1 gene.
The model assigns no subsystems; reactions are grouped by the KEGG pathway of their KEGG reaction, so a group may be only a fragment of its pathway. Arrows are two-way because the pipeline did not curate directions.

reaction | equation | compartment | EC | gene rule | PMID
R05298 | pyruvate + propanal <=> 4-hydroxy-2-oxohexanoate | intracellular | 4.1.3.-, 4.1.3.39 | Bacsa_0074 | -
R05297 | 2-Hydroxy-cis-hex-2,4-dienoate + H2O <=> 4-hydroxy-2-oxohexanoate | intracellular | 4.2.1.132, 4.2.1.80 | - | -
acetaldehyde:NAD+ oxidoreductase (CoA-acetylating) | H(+) + NADH(2-) + acetyl-CoA(4-) <=> CoA + acetaldehyde + NAD(+) | intracellular | 1.2.1.10 | - | -
4-hydroxy-2-oxopentanoate pyruvate-lyase (acetaldehyde-forming) | pyruvate + acetaldehyde <=> 4-hydroxy-2-oxopentanoate | intracellular | 4.1.3.39 | Bacsa_0074 | -

Subsystem: Xylene degradation